One subsystem of AGORA2 Salmonella enterica subsp enterica serovar Heidelberg str 41573, a genome-scale metabolic model of Salmonella enterica subsp enterica serovar Heidelberg str 41573, version 2.01: 23 reactions and 38 genes.

1. aconitase (half-reaction A, Citrate hydro-lyase), EC 4.2.1.3
   Citrate <=> cis-Aconitate + H2O  (cytosol)
   Genes: SEEH1573_RS31815 or (SEEH1573_RS41570 and (WP_000099475.1 or SEEH1573_RS41570))

2. aconitase (half-reaction B, Isocitrate hydro-lyase), EC 4.2.1.3
   cis-Aconitate + H2O <=> Isocitrate  (cytosol)
   Genes: SEEH1573_RS31815 or (SEEH1573_RS41570 and (SEEH1573_RS41570 or WP_000099475.1))

3. isocitrate dehydrogenase NAD irreversible
   Isocitrate + NAD+ => 2-Oxoglutarate + CO2 + NADH  (cytosol)

4. 2-oxoglutarate dehydrogenase, EC 1.2.4.2
   2-Oxoglutarate + H+ + Thiamine diphosphate => 3-Carboxy-1-hydroxypropyl-ThPP + CO2  (cytosol)
   Genes: 1128959.3.1296_13.peg or 1128959.3.4225_11.peg or 1128959.3.4226_12.peg

5. 3-Carboxy-1-hydroxypropyl-ThPP:lipoamide, EC 1.2.4.2
   3-Carboxy-1-hydroxypropyl-ThPP + lipoamide <=> S-Succinyldihydrolipoamide + Thiamine diphosphate  (cytosol)
   Genes: 1128959.3.1296_13.peg or 1128959.3.4225_11.peg or 1128959.3.4226_12.peg

6. Isocitrate Dehydrogenase (NADP), EC 1.1.1.42
   Isocitrate + NADP+ => 2-Oxoglutarate + CO2 + NADPH  (cytosol)
   Genes: 1128959.3.903_7.peg

7. Isocitrate lyase, EC 4.1.3.1
   Isocitrate => glyoxylate + Succinate  (cytosol)
   Genes: 1128959.3.411_41.peg

8. succinate dehydrogenase
   FAD + Succinate => FADH2 + Fumarate  (cytosol)

9. fumarate reductase, EC 1.3.99.1
   Fumarate + Menaquinol 8 => Menaquinone 8 + Succinate  (cytosol)
   Genes: 1128959.3.595_26.peg or 1128959.3.596_24.peg

10. succinate dehydrogenase (irreversible) (menaquinone8)
   Menaquinone 8 + Succinate => Fumarate + Menaquinol 8  (cytosol)
   Genes: 1128959.3.4221_29.peg or 1128959.3.4222_33.peg

11. fumarate reductase, EC 1.3.99.1
   2-Demethylmenaquinol 8 + Fumarate => 2-Demethylmenaquinone 8 + Succinate  (cytosol)
   Genes: 1128959.3.595_26.peg or 1128959.3.596_24.peg

12. succinate dehydrogenase (irreversible), EC 1.3.5.2
   Ubiquinone-8 + Succinate => Fumarate + Ubiquinol-8  (cytosol)
   Genes: 1128959.3.4221_29.peg or 1128959.3.4222_33.peg

13. fumarate reductase, EC 1.3.99.1
   Fumarate + Ubiquinol-8 => Ubiquinone-8 + Succinate  (cytosol)

14. succinyl-CoA synthetase (ADP-forming), EC 6.2.1.5
   ATP + CoA + Succinate <=> ADP + phosphate + Succinyl-CoA  (cytosol)
   Genes: 1128959.3.4227_21.peg or 1128959.3.4228_20.peg

15. succinyl-CoA:enzyme N6-(dihydrolipoyl)lysine S-succinyltransferase, irreversible
   dihydrolipoamide + Succinyl-CoA => S-Succinyldihydrolipoamide + CoA  (cytosol)
   Genes: 1128959.3.1296_13.peg or 1128959.3.4225_11.peg or 1128959.3.4226_12.peg

16. Fumarase, EC 4.2.1.2
   Fumarate + H2O <=> L-malate  (cytosol)
   Genes: 1128959.3.3204_34.peg or 1128959.3.3205_36.peg or 1128959.3.552_35.peg or 1128959.3.582_36.peg

17. Malate Dehydrogenase, EC 1.1.1.299, 1.1.1.37
   L-malate + NAD+ <=> H+ + NADH + Oxaloacetate  (cytosol)
   Genes: 1128959.3.3112_38.peg

18. ITP oxaloacetate carboxy lyase adding ITP phosphoenolpyruvate forming, irreversible
   ITP(3-) + Oxaloacetate => CO2 + IDP(3-) + Phosphoenolpyruvate  (cytosol)
   Genes: WP_006494236.1 or SEEH1573_RS43745

19. Oxaloacetate synthase, reversible, EC 2.3.3.1, 2.3.3.3, 4.1.3.7
   Citrate + CoA + H+ <=> Acetyl-CoA + H2O + Oxaloacetate  (cytosol)
   Genes: 1128959.3.4220.peg

20. phosphoenolpyruvate carboxykinase, EC 4.1.1.49
   ATP + Oxaloacetate => ADP + CO2 + Phosphoenolpyruvate  (cytosol)
   Genes: SEEH1573_RS36710

21. malic enzyme (NAD), EC 1.1.1.38
   L-malate + NAD+ => CO2 + NADH + Pyruvate  (cytosol)
   Genes: WP_000450511.1 or SEEH1573_RS41090

22. Citrate Lyase, EC 4.1.3.6
   Citrate => Acetate + Oxaloacetate  (cytosol)
   Genes: (SEEH1573_RS31235 or SEEH1573_RS31325) or (SEEH1573_RS31330 or SEEH1573_RS31230) or (SEEH1573_RS31320 or SEEH1573_RS31240)

23. succinate dehyrdogenase, EC 1.3.99.1
   FADH2 + Ubiquinone-8 <=> FAD + Ubiquinol-8  (cytosol)
   Genes: ((SEEH1573_RS28500 or WP_000775561.1 or SEEH1573_RS45095) and (SEEH1573_RS28495 or SEEH1573_RS45100)) or SEEH1573_RS45085 or SEEH1573_RS45090

Genes: 1128959.3.1296_13.peg, 1128959.3.4225_11.peg, 1128959.3.4226_12.peg, SEEH1573_RS31815, SEEH1573_RS41570, WP_000099475.1, SEEH1573_RS31235, SEEH1573_RS31325, SEEH1573_RS31330, SEEH1573_RS31230, SEEH1573_RS31320, SEEH1573_RS31240, 1128959.3.595_26.peg, 1128959.3.596_24.peg, 1128959.3.3204_34.peg, 1128959.3.3205_36.peg, 1128959.3.552_35.peg, 1128959.3.582_36.peg, 1128959.3.903_7.peg, 1128959.3.411_41.peg, 1128959.3.3112_38.peg, WP_000450511.1, SEEH1573_RS41090, WP_006494236.1, SEEH1573_RS43745, 1128959.3.4220.peg, SEEH1573_RS36710, SEEH1573_RS28500, WP_000775561.1, SEEH1573_RS45095, SEEH1573_RS28495, SEEH1573_RS45100, SEEH1573_RS45085, SEEH1573_RS45090, 1128959.3.4221_29.peg, 1128959.3.4222_33.peg, 1128959.3.4227_21.peg, 1128959.3.4228_20.peg

Subsystem: Citric acid cycle